One subsystem of EMBL GEMs Corynebacterium ammoniagenes DSM 20306 DSM 20306 9 6, a genome-scale metabolic model of Corynebacterium ammoniagenes DSM 20306 DSM 20306 9 6: 3 reactions and 3 genes.
The model file names no subsystems; reactions are grouped by the subsystem or pathway that their identifiers have in BiGG, VMH, KEGG or MetaCyc, so a group may be only a fragment of its pathway.

1. Fatty acid  CoA ligase  hexadecanoate, EC 6.2.1.3
   ATP + CoA + Hexadecanoate (n-C16:0) -> AMP + Palmitoyl-CoA (n-C16:0CoA) + Diphosphate  (cytosol)
   Genes: WP_003846166.1 or WP_003846766.1 or WP_003849328.1

2. Fatty acid  CoA ligase  hexadecenoate
   ATP + CoA + Hexadecenoate (n-C16:1) -> AMP + Hexadecenoyl-CoA (n-C16:1CoA) + Diphosphate  (cytosol)
   Genes: WP_003846166.1 or WP_003846766.1

3. Fatty acid  CoA ligase  octadecenoate
   ATP + CoA + Octadecenoate (n-C18:1) -> AMP + Octadecenoyl-CoA (n-C18:1CoA) + Diphosphate  (cytosol)
   Genes: WP_003846166.1 or WP_003846766.1

Genes: WP_003846166.1, WP_003846766.1, WP_003849328.1

Subsystem: Fatty acid activation